Pathway: Propanoate metabolism - Methylobacterium sp. XJLW
KEGG pathway metx00640
Organism: Methylobacterium sp. XJLW (Prokaryotes > Bacteria > Alphaproteobacteria > Methylobacterium)
Projected from a reference pathway through KEGG orthologs, so not all of it need apply to this organism.
Only part of this genome's gene assignments is listed here.
Class: Metabolism > Carbohydrate metabolism

Propanoyl-CoA metabolism, propanoyl-CoA => succinyl-CoA (module M00741, complete in this genome):
1. Propanoyl-CoA => (S)-Methylmalonyl-CoA. ATP + Propanoyl-CoA + HCO3- <=> ADP + Orthophosphate + (S)-Methylmalonyl-CoA (R01859, EC 6.4.1.3). Catalysed by propionyl-CoA carboxylase alpha subunit: A3862_18010; propionyl-CoA carboxylase beta subunit: A3862_17610.
2. (S)-Methylmalonyl-CoA <=> (R)-Methylmalonyl-CoA. (R)-Methylmalonyl-CoA <=> (S)-Methylmalonyl-CoA (R02765, EC 5.1.99.1). Catalysed by methylmalonyl-CoA/ethylmalonyl-CoA epimerase: A3862_20740.
3. (R)-Methylmalonyl-CoA <=> Succinyl-CoA (R00833, EC 5.4.99.2). Catalysed by methylmalonyl-CoA mutase: A3862_16275, A3862_22185.

Further reactions:
  Propenoyl-CoA <=> 3-Hydroxypropionyl-CoA. 3-Hydroxypropionyl-CoA <=> Propenoyl-CoA + H2O (R03045, EC 4.2.1.17). Catalysed by enoyl-CoA hydratase: A3862_12530; 3-hydroxyacyl-CoA dehydrogenase / enoyl-CoA hydratase / 3-hydroxybutyryl-CoA epimerase: A3862_02210.
  Propanoyl-CoA <=> Propionyladenylate. Propionyladenylate + CoA <=> AMP + Propanoyl-CoA (R00926, EC 6.2.1.1, 6.2.1.17). Catalysed by acetyl-CoA synthetase: A3862_02700, A3862_12535; propionyl-CoA synthetase: prpE (A3862_05050), prpE (A3862_25240).
  Propionyladenylate <=> Propanoate. ATP + Propanoate <=> Diphosphate + Propionyladenylate (R01354, EC 6.2.1.1, 6.2.1.17). Catalysed by acetyl-CoA synthetase: A3862_02700, A3862_12535; propionyl-CoA synthetase: prpE.
  Enzyme N6-(dihydrolipoyl)lysine => Enzyme N6-(lipoyl)lysine. Enzyme N6-(dihydrolipoyl)lysine + NAD+ <=> Enzyme N6-(lipoyl)lysine + NADH + H+ (R07618, EC 1.8.1.4). Catalysed by dihydrolipoyl dehydrogenase: A3862_02640, A3862_12865, A3862_25610, A3862_25945.
  Propenoyl-CoA => Propanoyl-CoA. Propanoyl-CoA + NADP+ <=> Propenoyl-CoA + NADPH + H+ (R00919, EC 1.3.1.-). Catalysed by acrylyl-CoA reductase (NADPH): A3862_12295.
  Acetyl-CoA => Malonyl-CoA. ATP + Acetyl-CoA + HCO3- <=> ADP + Orthophosphate + Malonyl-CoA (R00742, EC 6.4.1.2). Catalysed by acetyl-CoA carboxylase carboxyl transferase subunit beta: A3862_14540; acetyl-CoA carboxylase biotin carboxyl carrier protein: A3862_18235.

Modules complete in this genome:
  Propanoyl-CoA metabolism, propanoyl-CoA => succinyl-CoA (M00741)
